# Cardiolipin Biosynthesis CL(18:1(9Z)/22:6(4Z,7Z,10Z,13Z,16Z,19Z)/22:5(4Z,7Z,10Z,13Z,16Z)/22:5(4Z,7Z,10Z,13Z,16Z)) (SMP0094719, PW095740)

Organism: Rattus norvegicus
Category: Metabolic

## Description
Cardiolipin (CL) is an important component of the inner mitochondrial membrane where it constitutes about 20% of the total lipid composition. It is essential for the optimal function of numerous enzymes that are involved in mitochondrial energy metabolism (Wikipedia). Cardiolipin biosynthesis occurs mainly in the mitochondria, but there also exists an alternative synthesis route for CDP-diacylglycerol that takes place in the endoplasmic reticulum. This second route may supplement this pathway. All membrane-localized enzymes are coloured dark green in the image. First, dihydroxyacetone phosphate (or glycerone phosphate) from glycolysis is used by the cytosolic enzyme glycerol-3-phosphate dehydrogenase [NAD(+)] to synthesize sn-glycerol 3-phosphate. Second, the mitochondrial outer membrane enzyme glycerol-3-phosphate acyltransferase esterifies an acyl-group to the sn-1 position of sn-glycerol 3-phosphate to form 1-acyl-sn-glycerol 3-phosphate (lysophosphatidic acid or LPA). Third, the enzyme 1-acyl-sn-glycerol-3-phosphate acyltransferase converts LPA into phosphatidic acid (PA or 1,2-diacyl-sn-glycerol 3-phosphate) by esterifying an acyl-group to the sn-2 position of the glycerol backbone. PA is then transferred to the inner mitochondrial membrane to continue cardiolipin synthesis. Fourth, magnesium-dependent phosphatidate cytidylyltransferase catalyzes the conversion of PA into CDP-diacylglycerol. Fifth, CDP-diacylglycerol--glycerol-3-phosphate 3-phosphatidyltransferase synthesizes phosphatidylglycerophosphate (PGP). Sixth, phosphatidylglycerophosphatase and protein-tyrosine phosphatase dephosphorylates PGP to form phosphatidylglycerol (PG). Last, cardiolipin synthase catalyzes the synthesis of cardiolipin by transferring a phosphatidyl group from a second CDP-diacylglycerol to PG. It requires a divalent metal cation cofactor.

## Proteins
Phosphatidate cytidylyltransferase (Cds2, G3V8W2); Phosphatidylglycerophosphatase and protein-tyrosine phosphatase 1 (Ptpmt1, G3V7B6); CDP-diacylglycerol--glycerol-3-phosphate 3-phosphatidyltransferase (Pgs1, D4A5W8); Cardiolipin synthase (CMP-forming) (Crls1, Q5U2V5); Glycerol-3-phosphate dehydrogenase [NAD(+)] (Gpd1l, D3ZAP9); Glycerol-3-phosphate acyltransferase 2, mitochondrial (Gpat2, D3ZI76); 1-acylglycerol-3-phosphate O-acyltransferase 1

## Metabolites
CDP-DG(18:1(9Z)/22:6(4Z,7Z,10Z,13Z,16Z,19Z)); CDP-DG(22:5(4Z,7Z,10Z,13Z,16Z)/22:5(4Z,7Z,10Z,13Z,16Z)); CL(18:1(9Z)/22:6(4Z,7Z,10Z,13Z,16Z,19Z)/22:5(4Z,7Z,10Z,13Z,16Z)/22:5(4Z,7Z,10Z,13Z,16Z)); Coenzyme A; Cytidine monophosphate; Cytidine triphosphate; Dihydroxyacetone phosphate; Docosahexaenoyl-CoA; Glycerol 3-phosphate; Hydrogen Ion; LPA(18:1(9Z)/0:0); NAD; NADH; Oleoyl-CoA; PA(18:1(9Z)/22:6(4Z,7Z,10Z,13Z,16Z,19Z)); PG(18:1(9Z)/22:6(4Z,7Z,10Z,13Z,16Z,19Z)); PGP(18:1(9Z)/22:6(4Z,7Z,10Z,13Z,16Z,19Z)); Phosphate; Pyrophosphate; Water

## Reactions
1. NADH + Dihydroxyacetone phosphate + Hydrogen Ion => NAD + Glycerol 3-phosphate; catalysed by Glycerol-3-phosphate dehydrogenase [NAD(+)], cytoplasmic (Gpd1l)
2. Oleoyl-CoA + Glycerol 3-phosphate => Coenzyme A + LPA(18:1(9Z)/0:0); catalysed by Glycerol-3-phosphate acyltransferase 2, mitochondrial (Gpat2)
3. Docosahexaenoyl-CoA + LPA(18:1(9Z)/0:0) => Coenzyme A + PA(18:1(9Z)/22:6(4Z,7Z,10Z,13Z,16Z,19Z)); catalysed by 1-acylglycerol-3-phosphate O-acyltransferase 1
4. Transport: PA(18:1(9Z)/22:6(4Z,7Z,10Z,13Z,16Z,19Z)) [Mitochondrial Outer Membrane] => PA(18:1(9Z)/22:6(4Z,7Z,10Z,13Z,16Z,19Z)) [Mitochondrial Inner Membrane]
5. Cytidine triphosphate + PA(18:1(9Z)/22:6(4Z,7Z,10Z,13Z,16Z,19Z)) => CDP-DG(18:1(9Z)/22:6(4Z,7Z,10Z,13Z,16Z,19Z)) + Pyrophosphate; catalysed by Phosphatidate cytidylyltransferase (Cds2); EC 2.7.7.41
6. CDP-DG(18:1(9Z)/22:6(4Z,7Z,10Z,13Z,16Z,19Z)) + Glycerol 3-phosphate => Cytidine monophosphate + PGP(18:1(9Z)/22:6(4Z,7Z,10Z,13Z,16Z,19Z)); catalysed by CDP-diacylglycerol--glycerol-3-phosphate 3-phosphatidyltransferase (Pgs1); EC 2.7.8.5
7. Water + PGP(18:1(9Z)/22:6(4Z,7Z,10Z,13Z,16Z,19Z)) => PG(18:1(9Z)/22:6(4Z,7Z,10Z,13Z,16Z,19Z)) + Phosphate; catalysed by Phosphatidylglycerophosphatase and protein-tyrosine phosphatase 1 (Ptpmt1)
8. PG(18:1(9Z)/22:6(4Z,7Z,10Z,13Z,16Z,19Z)) + CDP-DG(22:5(4Z,7Z,10Z,13Z,16Z)/22:5(4Z,7Z,10Z,13Z,16Z)) => Cytidine monophosphate + CL(18:1(9Z)/22:6(4Z,7Z,10Z,13Z,16Z,19Z)/22:5(4Z,7Z,10Z,13Z,16Z)/22:5(4Z,7Z,10Z,13Z,16Z)); catalysed by Cardiolipin synthase (CMP-forming) (Crls1)

## Linked pathways
Glycolysis via Dihydroxyacetone phosphate